Alanine, aspartate and glutamate metabolism - Pedobacter sp. PACM 27299
KEGG pathway pep00250
Organism: Pedobacter sp. PACM 27299 (Prokaryotes > Bacteria > Bacteroidota > Pedobacter)
Derived from the reference map by orthology, which does not show that the pathway is active here.
Class: Metabolism > Amino acid metabolism

Reactions:
- Succinate semialdehyde => Succinate. Succinate semialdehyde + NAD+ + H2O <=> Succinate + NADH + H+ (R00713, EC 1.2.1.16). Catalysed by succinate-semialdehyde dehydrogenase / glutarate-semialdehyde dehydrogenase: AQ505_17125, AQ505_12585, AQ505_17595.
- Succinate semialdehyde => Succinate. Succinate semialdehyde + NADP+ + H2O <=> Succinate + NADPH + H+ (R00714, EC 1.2.1.16, 1.2.1.79). Catalysed by succinate-semialdehyde dehydrogenase / glutarate-semialdehyde dehydrogenase: AQ505_17125, AQ505_12585, AQ505_17595.
- L-Glutamate <=> Ammonia + 2-Oxoglutarate. L-Glutamate + NAD+ + H2O <=> 2-Oxoglutarate + Ammonia + NADH + H+ (R00243, EC 1.4.1.3). Catalysed by glutamate dehydrogenase (NAD(P)+): AQ505_05220.
- L-Glutamate <=> Ammonia + 2-Oxoglutarate. L-Glutamate + NADP+ + H2O <=> 2-Oxoglutarate + Ammonia + NADPH + H+ (R00248, EC 1.4.1.13, 1.4.1.3, 1.4.1.4). Catalysed by glutamate dehydrogenase (NAD(P)+): AQ505_05220; glutamate dehydrogenase (NADP+): AQ505_11070; glutamate synthase (NADPH) large chain: AQ505_13950; glutamate synthase (NADPH) small chain: gltD (AQ505_13955).
- L-Glutamine + 2-Oxoglutarate => L-Glutamate. 2 L-Glutamate + NADP+ <=> L-Glutamine + 2-Oxoglutarate + NADPH + H+ (R00114, EC 1.4.1.13). Catalysed by glutamate synthase (NADPH) large chain: AQ505_13950; glutamate synthase (NADPH) small chain: gltD.
- L-Glutamate => L-Glutamine. ATP + L-Glutamate + Ammonia <=> ADP + Orthophosphate + L-Glutamine (R00253, EC 6.3.1.2). Catalysed by glutamine synthetase: AQ505_06400, AQ505_20515.
- L-Glutamine => Ammonia + L-Glutamate. L-Glutamine + H2O <=> L-Glutamate + Ammonia (R00256, EC 6.3.5.5). Catalysed by carbamoyl-phosphate synthase large subunit: AQ505_25510; carbamoyl-phosphate synthase small subunit: AQ505_23240.
- L-Glutamine => Carbamoyl phosphate. 2 ATP + L-Glutamine + HCO3- + H2O <=> 2 ADP + Orthophosphate + L-Glutamate + Carbamoyl phosphate (R00575, EC 6.3.5.5). Catalysed by carbamoyl-phosphate synthase large subunit: AQ505_25510; carbamoyl-phosphate synthase small subunit: AQ505_23240.
- 2-Oxoglutaramate => 2-Oxoglutarate. 2-Oxoglutaramate + H2O <=> 2-Oxoglutarate + Ammonia (R00269, EC 3.5.1.3). Catalysed by omega-amidase: AQ505_10500.
- L-Glutamine => D-Glucosamine 6-phosphate. L-Glutamine + D-Fructose 6-phosphate <=> L-Glutamate + D-Glucosamine 6-phosphate (R00768, EC 2.6.1.16). Catalysed by glutamine---fructose-6-phosphate transaminase (isomerizing): AQ505_25465.
- L-Glutamine => 5-Phosphoribosylamine. 5-Phosphoribosylamine + Diphosphate + L-Glutamate <=> L-Glutamine + 5-Phospho-alpha-D-ribose 1-diphosphate + H2O (R01072, EC 2.4.2.14). Catalysed by amidophosphoribosyltransferase: AQ505_22465.
- (S)-1-Pyrroline-5-carboxylate <=> L-Glutamate. (S)-1-Pyrroline-5-carboxylate + NAD+ + 2 H2O <=> L-Glutamate + NADH + H+ (R00707, EC 1.2.1.88). Catalysed by 1-pyrroline-5-carboxylate dehydrogenase: AQ505_23425.
- (S)-1-Pyrroline-5-carboxylate <=> L-Glutamate. (S)-1-Pyrroline-5-carboxylate + NADP+ + 2 H2O <=> L-Glutamate + NADPH + H+ (R00708, EC 1.2.1.88). Catalysed by 1-pyrroline-5-carboxylate dehydrogenase: AQ505_23425.
- Pyruvate => L-Alanine. L-Alanine + NAD+ + H2O <=> Pyruvate + Ammonia + NADH + H+ (R00396, EC 1.4.1.1). Catalysed by alanine dehydrogenase: AQ505_00505.
- 2-Oxosuccinamate => Oxaloacetate. 2-Oxosuccinamate + H2O <=> Oxaloacetate + Ammonia (R00348, EC 3.5.1.3). Catalysed by omega-amidase: AQ505_10500.
- L-Aspartate <=> Oxaloacetate. L-Aspartate + 2-Oxoglutarate <=> Oxaloacetate + L-Glutamate (R00355, EC 2.6.1.1). Catalysed by aspartate aminotransferase: AQ505_00950, AQ505_20385, AQ505_07610.
- L-Aspartate => Oxaloacetate. L-Aspartate + H2O + Oxygen <=> Oxaloacetate + Ammonia + Hydrogen peroxide (R00357, EC 1.4.3.16). Catalysed by L-aspartate oxidase: AQ505_00440.
- L-Asparagine => L-Aspartate. L-Asparagine + H2O <=> L-Aspartate + Ammonia (R00485, EC 3.5.1.1). Catalysed by L-asparaginase: AQ505_23860, ansB (AQ505_07170); L-asparaginase / beta-aspartyl-peptidase: AQ505_23100, AQ505_25280.
- L-Aspartate => Fumarate. L-Aspartate <=> Fumarate + Ammonia (R00490, EC 4.3.1.1). Catalysed by aspartate ammonia-lyase: aspA (AQ505_07165).
- L-Aspartate <=> D-Aspartate (R00491, EC 5.1.1.13). Catalysed by aspartate racemase: AQ505_10575.
- L-Aspartate <=> L-Asparagine. ATP + L-Aspartate + L-Glutamine + H2O <=> AMP + Diphosphate + L-Asparagine + L-Glutamate (R00578, EC 6.3.5.4). Catalysed by asparagine synthase (glutamine-hydrolysing): AQ505_09895, AQ505_05985.
- L-Aspartate => N6-(1,2-Dicarboxyethyl)-AMP. GTP + IMP + L-Aspartate <=> GDP + Orthophosphate + N6-(1,2-Dicarboxyethyl)-AMP (R01135, EC 6.3.4.4). Catalysed by adenylosuccinate synthase: AQ505_21670.
- N6-(1,2-Dicarboxyethyl)-AMP => Fumarate. N6-(1,2-Dicarboxyethyl)-AMP <=> Fumarate + AMP (R01083, EC 4.3.2.2). Catalysed by adenylosuccinate lyase: AQ505_06820.
- L-Aspartate => N-Carbamoyl-L-aspartate. Carbamoyl phosphate + L-Aspartate <=> Orthophosphate + N-Carbamoyl-L-aspartate (R01397, EC 2.1.3.2). Catalysed by aspartate carbamoyltransferase catalytic subunit: AQ505_21885.
- L-Aspartate => N-(L-Arginino)succinate. ATP + L-Citrulline + L-Aspartate <=> AMP + Diphosphate + N-(L-Arginino)succinate (R01954, EC 6.3.4.5). Catalysed by argininosuccinate synthase: AQ505_00905.
- N-(L-Arginino)succinate => Fumarate. N-(L-Arginino)succinate <=> Fumarate + L-Arginine (R01086, EC 4.3.2.1). Catalysed by argininosuccinate lyase: AQ505_00945.
